A KEGG organism pathway
Organism: Citrobacter sp. TBCP-5362 (Prokaryotes > Bacteria > Enterobacteria > Citrobacter)
Projected from a reference pathway through KEGG orthologs, so not all of it need apply to this organism.
Only part of this genome's gene assignments is listed here.

## Genes
  ligB (FD428_00390): DNA ligase (NAD+) [K01972; EC 6.5.1.2]
  ligA (FD428_06465): DNA ligase (NAD+) [K01972; EC 6.5.1.2]
  polA (FD428_20995): DNA polymerase I [K02335; EC 2.7.7.7]
  uvrD (FD428_21210): ATP-dependent DNA helicase UvrD/PcrA/SRS2 [K03657; EC 5.6.2.4]
  uvrA (FD428_20000): excinuclease ABC subunit A [K03701]
  uvrB (FD428_14445): excinuclease ABC subunit B [K03702]
  uvrC (FD428_08920): excinuclease ABC subunit C [K03703]

Name of this pathway: Nucleotide excision repair - Citrobacter sp. TBCP-5362
KEGG pathway ciq03420
Class: Genetic Information Processing > Replication and repair

Nucleotide excision repair (NER) is a mechanism to recognize and repair bulky DNA damage caused by compounds, environmental carcinogens, and exposure to UV-light. In humans hereditary defects in the NER pathway are linked to at least three diseases: xeroderma pigmentosum (XP), Cockayne syndrome (CS), and trichothiodystrophy (TTD). The repair of damaged DNA involves at least 30 polypeptides within two different sub-pathways of NER known as transcription-coupled repair (TCR-NER) and global genome repair (GGR-NER). TCR refers to the expedited repair of lesions located in the actively transcribed strand of genes by RNA polymerase II (RNAP II). In GGR-NER the first step of damage recognition involves XPC-hHR23B complex together with XPE complex (in prokaryotes, uvrAB complex). The following steps of GGR-NER and TCR-NER are similar.
